iAH991_rebuilt (Unsaif/metabolic_modelling_advancements): Vitamin B6 Metabolism
Organism: Bacteroides thetaiotaomicron VPI-5482
6 reactions and 2 genes.

1. Pyridoxine biosynthesis glutamine amidotransferase, EC 2.4.2.-
   D-Ribulose 5-phosphate + L-Glutamine + Glyceraldehyde 3-phosphate -> 3 H2O + H+ + L-Glutamate + phosphate + Pyridoxal 5-phosphate  (cytosol)

2. pyridoxine kinase, EC 2.7.1.35
   ATP(4-) + Pyridoxine -> H+ + ADP + Pyridoxine 5-phosphate  (cytosol)
   Genes: BT_4458

3. pyridoxine oxidase, EC 1.4.3.5
   O2 + Pyridoxine <-> Hydrogen peroxide + Pyridoxal  (cytosol)
   Genes: BT_1577

4. pyridoxal kinase, EC 2.7.1.35
   ATP(4-) + Pyridoxal -> H+ + ADP + Pyridoxal 5-phosphate  (cytosol)
   Genes: BT_4458

5. pyridoxal oxidase, EC 1.4.3.5
   2 H2O + Ammonium + 0.5 O2 + Pyridoxal <-> 2 Hydrogen peroxide + Pyridoxamine  (cytosol)
   Genes: BT_1577

6. pyridoxamine kinase, EC 2.7.1.35
   ATP(4-) + Pyridoxamine -> H+ + ADP + Pyridoxamine 5-phosphate  (cytosol)
   Genes: BT_4458

Genes: BT_4458, BT_1577